P1_B8 (Mvgnu/glyclact): Threonine and Lysine Metabolism
Organism: an organism or community that the file does not name
16 reactions and 25 genes.
The model file names no subsystems; reactions are grouped by the subsystem or pathway that their identifiers have in BiGG, VMH, KEGG or MetaCyc, so a group may be only a fragment of its pathway.

1. Aminopropanol dehydrogenase reversible, EC 1.1.1.75, 2.3.1.37
   Aminoacetone + H+ + NADH <=> 1-Aminopropan-2-ol + NAD+  (cytosol)
   Genes: MOOJMJEB_00631
   Rhea 16517, 16518; KEGG R03759; MetaNetX MNXR95894

2. Aspartate kinase, EC 2.7.2.4
   L-Aspartate + ATP <=> 4-Phospho-L-aspartate + ADP  (cytosol)
   Genes: MOOJMJEB_00270 or MOOJMJEB_02040 or MOOJMJEB_02641
   Rhea 23776, 23777; KEGG R00480; MetaNetX MNXR96085

3. Aspartate-semialdehyde dehydrogenase, EC 1.2.1.11
   L-Aspartate 4-semialdehyde + NADP+ + Phosphate <=> 4-Phospho-L-aspartate + H+ + NADPH  (cytosol)
   Genes: MOOJMJEB_02640
   Rhea 24284, 24285; KEGG R02291; MetaNetX MNXR96039

4. L-allo-threonine dehydrogenase, EC 1.1.1.381
   L-Allo-threonine + NADP+ <=> L-2-Amino-3-oxobutanoate + H+ + NADPH  (cytosol)
   Genes: MOOJMJEB_04882 or MOOJMJEB_05550 or MOOJMJEB_05722
   Rhea 30055, 30056; KEGG R10851; MetaNetX MNXR96121

5. Homoserine dehydrogenase (NADPH), EC 1.1.1.3
   L-Homoserine + NADP+ <=> L-Aspartate 4-semialdehyde + H+ + NADPH  (cytosol)
   Genes: MOOJMJEB_04721
   Rhea 15761, 15762; KEGG R01775; MetaNetX MNXR100734

6. Dihydrodipicolinate synthase
   L-Aspartate 4-semialdehyde + Pyruvate => 2,3-Dihydrodipicolinate + 2 H2O + H+  (cytosol)
   Genes: MOOJMJEB_02642
   Rhea 14845, 14846; MetaNetX MNXR125801

7. Dihydrodipicolinate reductase (NADPH), EC 1.3.1.26
   2,3-Dihydrodipicolinate + H+ + NADPH => NADP+ + 2,3,4,5-Tetrahydrodipicolinate  (cytosol)
   Genes: MOOJMJEB_01083
   MetaNetX MNXR134418

8. Tetrahydrodipicolinate succinylase, EC 2.3.1.117
   H2O + Succinyl-CoA + 2,3,4,5-Tetrahydrodipicolinate => CoA + N-Succinyl-2-L-amino-6-oxoheptanedioate  (cytosol)
   Genes: MOOJMJEB_04621
   Rhea 17325, 17326; KEGG R04365; MetaNetX MNXR104806

9. Succinyldiaminopimelate transaminase, EC 2.6.1.17
   2-Oxoglutarate + N-Succinyl-LL-2,6-diaminoheptanedioate <=> L-Glutamate + N-Succinyl-2-L-amino-6-oxoheptanedioate  (cytosol)
   Genes: MOOJMJEB_00021 or MOOJMJEB_01537
   Rhea 11960, 11961; KEGG R04475; MetaNetX MNXR104301

10. Homoserine kinase, EC 2.7.1.39
   ATP + L-Homoserine => ADP + H+ + O-Phospho-L-homoserine  (cytosol)
   Genes: MOOJMJEB_04723
   Rhea 13985, 13986; KEGG R01771; MetaNetX MNXR100737

11. Threonine synthase, EC 4.2.3.1
   H2O + O-Phospho-L-homoserine => Phosphate + L-Threonine  (cytosol)
   Genes: MOOJMJEB_03360 or MOOJMJEB_04722
   Rhea 10840, 10841; KEGG R01466; MetaNetX MNXR104846

12. Succinyl-diaminopimelate desuccinylase, EC 3.5.1.18
   H2O + N-Succinyl-LL-2,6-diaminoheptanedioate => LL-2,6-Diaminoheptanedioate + Succinate  (cytosol)
   Genes: MOOJMJEB_01270 or MOOJMJEB_01922 or MOOJMJEB_02742 or MOOJMJEB_05529
   Rhea 22608, 22609; KEGG R02734; MetaNetX MNXR104300

13. Diaminopimelate epimerase, EC 5.1.1.7
   LL-2,6-Diaminoheptanedioate <=> Meso-2,6-Diaminoheptanedioate  (cytosol)
   Genes: MOOJMJEB_04728
   Rhea 15393, 15394; KEGG R02735; MetaNetX MNXR97143

14. Diaminopimelate decarboxylase, EC 4.1.1.20
   Meso-2,6-Diaminoheptanedioate + H+ => CO2 + L-Lysine  (cytosol)
   Genes: MOOJMJEB_02389
   Rhea 15101, 15102; KEGG R00451; MetaNetX MNXR97141

15. Lysine 2,3-aminomutase, EC 5.4.3.2
   L-Lysine <=> (3S)-3,6-Diaminohexanoate  (cytosol)
   Genes: MOOJMJEB_02744
   Rhea 19177, 19178; KEGG R00461; MetaNetX MNXR101254

16. Lysine decarboxylase, EC 4.1.1.18
   H+ + L-Lysine => 1,5-Diaminopentane + CO2  (cytosol)
   Genes: MOOJMJEB_05871
   Rhea 22352, 22353; KEGG R00462; MetaNetX MNXR101256